A KEGG organism pathway
Organism: Flavobacterium sp. CLA17 (Prokaryotes > Bacteria > Bacteroidota > Flavobacterium)
Projected from a reference pathway through KEGG orthologs, so not all of it need apply to this organism.
Only part of this genome's gene assignments is listed here.

Genes
  ligA (HAV12_015515): DNA ligase (NAD+) [K01972; EC 6.5.1.2]
  HAV12_018735: DNA polymerase III subunit alpha [K02337; EC 2.7.7.7]
  dnaN (HAV12_011355): DNA polymerase III subunit beta [K02338; EC 2.7.7.7]
  holA (HAV12_012530): DNA polymerase III subunit delta [K02340; EC 2.7.7.7]
  dnaX (HAV12_008270): DNA polymerase III subunit gamma/tau [K02343; EC 2.7.7.7]
  mutS (HAV12_020295): DNA mismatch repair protein MutS [K03555]
  mutL (HAV12_004835): DNA mismatch repair protein MutL [K03572]
  xseA (HAV12_013000): exodeoxyribonuclease VII large subunit [K03601; EC 3.1.11.6]
  xseB (HAV12_012995): exodeoxyribonuclease VII small subunit [K03602; EC 3.1.11.6]
  recJ (HAV12_002840): single-stranded-DNA-specific exonuclease [K07462; EC 3.1.-.-]

Name of this pathway: Mismatch repair - Flavobacterium sp. CLA17
KEGG pathway flav03430
Class: Genetic Information Processing > Replication and repair
